ecModel_batch (SysBioChalmers/EnzymeConstrained_humanModels): Fatty acid activation (cytosolic) (part 1 of 4)
Organism: Homo sapiens
706 reactions and 7 genes.

- ATP + CoA + oleate → pmet_HMR_0263 in the cytosol. (arm), encoded by ACSL4 or ACSL3 or SLC27A2 or ACSL1 or ACSL5.
- 0.0095785 prot_O60488 [extracellular] + pmet_HMR_0263 [cytosol] → AMP [cytosol] + oleoyl-CoA [cytosol] + PPi [cytosol]. (No1), encoded by ACSL4.
- 0.0095785 prot_O95573 [extracellular] + pmet_HMR_0263 [cytosol] → AMP [cytosol] + oleoyl-CoA [cytosol] + PPi [cytosol]. (No2), encoded by ACSL3.
- 0.0095785 prot_O14975 [extracellular] + pmet_HMR_0263 [cytosol] → AMP [cytosol] + oleoyl-CoA [cytosol] + PPi [cytosol]. (No3), encoded by SLC27A2.
- 0.0095785 prot_P33121 [extracellular] + pmet_HMR_0263 [cytosol] → AMP [cytosol] + oleoyl-CoA [cytosol] + PPi [cytosol]. (No4), encoded by ACSL1.
- 0.0095785 prot_Q9ULC5 [extracellular] + pmet_HMR_0263 [cytosol] → AMP [cytosol] + oleoyl-CoA [cytosol] + PPi [cytosol]. (No5), encoded by ACSL5.
- AMP + lauroyl-CoA + PPi → pmet_HMR_0188 in the cytosol. (arm), encoded by ACSL4 or ACSL3 or SLC27A2 or ACSL1 or ACSL5.
- pmet_HMR_0188 [cytosol] + 0.00023148 prot_O60488 [extracellular] → ATP [cytosol] + CoA [cytosol] + lauric acid [cytosol]. (No1), encoded by ACSL4.
- ATP + CoA + lauric acid → pmet_HMR_0188_REV in the cytosol. (reversible) (arm), encoded by ACSL4 or ACSL3 or SLC27A2 or ACSL1 or ACSL5.
- 0.0095785 prot_O60488 [extracellular] + pmet_HMR_0188_REV [cytosol] → AMP [cytosol] + lauroyl-CoA [cytosol] + PPi [cytosol]. (reversible) (No1), encoded by ACSL4.
- 0.0095785 prot_O95573 [extracellular] + pmet_HMR_0188_REV [cytosol] → AMP [cytosol] + lauroyl-CoA [cytosol] + PPi [cytosol]. (reversible) (No2), encoded by ACSL3.
- 0.0095785 prot_O14975 [extracellular] + pmet_HMR_0188_REV [cytosol] → AMP [cytosol] + lauroyl-CoA [cytosol] + PPi [cytosol]. (reversible) (No3), encoded by SLC27A2.
- 0.0095785 prot_P33121 [extracellular] + pmet_HMR_0188_REV [cytosol] → AMP [cytosol] + lauroyl-CoA [cytosol] + PPi [cytosol]. (reversible) (No4), encoded by ACSL1.
- 0.0095785 prot_Q9ULC5 [extracellular] + pmet_HMR_0188_REV [cytosol] → AMP [cytosol] + lauroyl-CoA [cytosol] + PPi [cytosol]. (reversible) (No5), encoded by ACSL5.
- pmet_HMR_0188 [cytosol] + 0.00023148 prot_O95573 [extracellular] → ATP [cytosol] + CoA [cytosol] + lauric acid [cytosol]. (No2), encoded by ACSL3.
- pmet_HMR_0188 [cytosol] + 0.00023148 prot_O14975 [extracellular] → ATP [cytosol] + CoA [cytosol] + lauric acid [cytosol]. (No3), encoded by SLC27A2.
- pmet_HMR_0188 [cytosol] + 0.00023148 prot_P33121 [extracellular] → ATP [cytosol] + CoA [cytosol] + lauric acid [cytosol]. (No4), encoded by ACSL1.
- pmet_HMR_0188 [cytosol] + 0.00023148 prot_Q9ULC5 [extracellular] → ATP [cytosol] + CoA [cytosol] + lauric acid [cytosol]. (No5), encoded by ACSL5.
- AMP + PPi + tridecanoyl-CoA → pmet_HMR_0192 in the cytosol. (arm), encoded by ACSL4 or ACSL3 or SLC27A2 or ACSL1 or ACSL5.
- 0.00023148 prot_O60488 [extracellular] + pmet_HMR_0192 [cytosol] → ATP [cytosol] + CoA [cytosol] + tridecylic acid [cytosol]. (No1), encoded by ACSL4.
- ATP + CoA + tridecylic acid → pmet_HMR_0192_REV in the cytosol. (reversible) (arm), encoded by ACSL4 or ACSL3 or SLC27A2 or ACSL1 or ACSL5.
- 0.0095785 prot_O60488 [extracellular] + pmet_HMR_0192_REV [cytosol] → AMP [cytosol] + PPi [cytosol] + tridecanoyl-CoA [cytosol]. (reversible) (No1), encoded by ACSL4.
- 0.0095785 prot_O95573 [extracellular] + pmet_HMR_0192_REV [cytosol] → AMP [cytosol] + PPi [cytosol] + tridecanoyl-CoA [cytosol]. (reversible) (No2), encoded by ACSL3.
- 0.0095785 prot_O14975 [extracellular] + pmet_HMR_0192_REV [cytosol] → AMP [cytosol] + PPi [cytosol] + tridecanoyl-CoA [cytosol]. (reversible) (No3), encoded by SLC27A2.
- 0.0095785 prot_P33121 [extracellular] + pmet_HMR_0192_REV [cytosol] → AMP [cytosol] + PPi [cytosol] + tridecanoyl-CoA [cytosol]. (reversible) (No4), encoded by ACSL1.
- 0.0095785 prot_Q9ULC5 [extracellular] + pmet_HMR_0192_REV [cytosol] → AMP [cytosol] + PPi [cytosol] + tridecanoyl-CoA [cytosol]. (reversible) (No5), encoded by ACSL5.
- 0.00023148 prot_O95573 [extracellular] + pmet_HMR_0192 [cytosol] → ATP [cytosol] + CoA [cytosol] + tridecylic acid [cytosol]. (No2), encoded by ACSL3.
- 0.00023148 prot_O14975 [extracellular] + pmet_HMR_0192 [cytosol] → ATP [cytosol] + CoA [cytosol] + tridecylic acid [cytosol]. (No3), encoded by SLC27A2.
- 0.00023148 prot_P33121 [extracellular] + pmet_HMR_0192 [cytosol] → ATP [cytosol] + CoA [cytosol] + tridecylic acid [cytosol]. (No4), encoded by ACSL1.
- 0.00023148 prot_Q9ULC5 [extracellular] + pmet_HMR_0192 [cytosol] → ATP [cytosol] + CoA [cytosol] + tridecylic acid [cytosol]. (No5), encoded by ACSL5.
- AMP + myristoyl-CoA + PPi → pmet_HMR_0196 in the cytosol. (arm), encoded by ACSL4 or ACSL3 or SLC27A2 or ACSL1 or ACSL5.
- 0.00023148 prot_O60488 [extracellular] + pmet_HMR_0196 [cytosol] → ATP [cytosol] + CoA [cytosol] + myristic acid [cytosol]. (No1), encoded by ACSL4.
- ATP + CoA + myristic acid → pmet_HMR_0196_REV in the cytosol. (reversible) (arm), encoded by ACSL4 or ACSL3 or SLC27A2 or ACSL1 or ACSL5.
- 0.0095785 prot_O60488 [extracellular] + pmet_HMR_0196_REV [cytosol] → AMP [cytosol] + myristoyl-CoA [cytosol] + PPi [cytosol]. (reversible) (No1), encoded by ACSL4.
- 0.0095785 prot_O95573 [extracellular] + pmet_HMR_0196_REV [cytosol] → AMP [cytosol] + myristoyl-CoA [cytosol] + PPi [cytosol]. (reversible) (No2), encoded by ACSL3.
- 0.0095785 prot_O14975 [extracellular] + pmet_HMR_0196_REV [cytosol] → AMP [cytosol] + myristoyl-CoA [cytosol] + PPi [cytosol]. (reversible) (No3), encoded by SLC27A2.
- 0.0095785 prot_P33121 [extracellular] + pmet_HMR_0196_REV [cytosol] → AMP [cytosol] + myristoyl-CoA [cytosol] + PPi [cytosol]. (reversible) (No4), encoded by ACSL1.
- 0.0095785 prot_Q9ULC5 [extracellular] + pmet_HMR_0196_REV [cytosol] → AMP [cytosol] + myristoyl-CoA [cytosol] + PPi [cytosol]. (reversible) (No5), encoded by ACSL5.
- 0.00023148 prot_O95573 [extracellular] + pmet_HMR_0196 [cytosol] → ATP [cytosol] + CoA [cytosol] + myristic acid [cytosol]. (No2), encoded by ACSL3.
- 0.00023148 prot_O14975 [extracellular] + pmet_HMR_0196 [cytosol] → ATP [cytosol] + CoA [cytosol] + myristic acid [cytosol]. (No3), encoded by SLC27A2.
- 0.00023148 prot_P33121 [extracellular] + pmet_HMR_0196 [cytosol] → ATP [cytosol] + CoA [cytosol] + myristic acid [cytosol]. (No4), encoded by ACSL1.
- 0.00023148 prot_Q9ULC5 [extracellular] + pmet_HMR_0196 [cytosol] → ATP [cytosol] + CoA [cytosol] + myristic acid [cytosol]. (No5), encoded by ACSL5.
- (9E)-tetradecenoic acid + ATP + CoA → pmet_HMR_0200 in the cytosol. (arm), encoded by ACSL4 or ACSL3 or SLC27A2 or ACSL1 or ACSL5.
- 0.0095785 prot_O60488 [extracellular] + pmet_HMR_0200 [cytosol] → (9E)-tetradecenoyl-CoA [cytosol] + AMP [cytosol] + PPi [cytosol]. (No1), encoded by ACSL4.
- (9E)-tetradecenoyl-CoA + AMP + PPi → pmet_HMR_0200_REV in the cytosol. (reversible) (arm), encoded by ACSL4 or ACSL3 or SLC27A2 or ACSL1 or ACSL5.
- 0.00023148 prot_O60488 [extracellular] + pmet_HMR_0200_REV [cytosol] → (9E)-tetradecenoic acid [cytosol] + ATP [cytosol] + CoA [cytosol]. (reversible) (No1), encoded by ACSL4.
- 0.00023148 prot_O95573 [extracellular] + pmet_HMR_0200_REV [cytosol] → (9E)-tetradecenoic acid [cytosol] + ATP [cytosol] + CoA [cytosol]. (reversible) (No2), encoded by ACSL3.
- 0.00023148 prot_O14975 [extracellular] + pmet_HMR_0200_REV [cytosol] → (9E)-tetradecenoic acid [cytosol] + ATP [cytosol] + CoA [cytosol]. (reversible) (No3), encoded by SLC27A2.
- 0.00023148 prot_P33121 [extracellular] + pmet_HMR_0200_REV [cytosol] → (9E)-tetradecenoic acid [cytosol] + ATP [cytosol] + CoA [cytosol]. (reversible) (No4), encoded by ACSL1.
- 0.00023148 prot_Q9ULC5 [extracellular] + pmet_HMR_0200_REV [cytosol] → (9E)-tetradecenoic acid [cytosol] + ATP [cytosol] + CoA [cytosol]. (reversible) (No5), encoded by ACSL5.
- 0.0095785 prot_O95573 [extracellular] + pmet_HMR_0200 [cytosol] → (9E)-tetradecenoyl-CoA [cytosol] + AMP [cytosol] + PPi [cytosol]. (No2), encoded by ACSL3.
- 0.0095785 prot_O14975 [extracellular] + pmet_HMR_0200 [cytosol] → (9E)-tetradecenoyl-CoA [cytosol] + AMP [cytosol] + PPi [cytosol]. (No3), encoded by SLC27A2.
- 0.0095785 prot_P33121 [extracellular] + pmet_HMR_0200 [cytosol] → (9E)-tetradecenoyl-CoA [cytosol] + AMP [cytosol] + PPi [cytosol]. (No4), encoded by ACSL1.
- 0.0095785 prot_Q9ULC5 [extracellular] + pmet_HMR_0200 [cytosol] → (9E)-tetradecenoyl-CoA [cytosol] + AMP [cytosol] + PPi [cytosol]. (No5), encoded by ACSL5.
- (7Z)-tetradecenoic acid + ATP + CoA → pmet_HMR_0204 in the cytosol. (arm), encoded by ACSL4 or ACSL3 or SLC27A2 or ACSL1 or ACSL5.
- 0.0095785 prot_O60488 [extracellular] + pmet_HMR_0204 [cytosol] → (7Z)-tetradecenoyl-CoA [cytosol] + AMP [cytosol] + PPi [cytosol]. (No1), encoded by ACSL4.
- (7Z)-tetradecenoyl-CoA + AMP + PPi → pmet_HMR_0204_REV in the cytosol. (reversible) (arm), encoded by ACSL4 or ACSL3 or SLC27A2 or ACSL1 or ACSL5.
- 0.00023148 prot_O60488 [extracellular] + pmet_HMR_0204_REV [cytosol] → (7Z)-tetradecenoic acid [cytosol] + ATP [cytosol] + CoA [cytosol]. (reversible) (No1), encoded by ACSL4.
- 0.00023148 prot_O95573 [extracellular] + pmet_HMR_0204_REV [cytosol] → (7Z)-tetradecenoic acid [cytosol] + ATP [cytosol] + CoA [cytosol]. (reversible) (No2), encoded by ACSL3.
- 0.00023148 prot_O14975 [extracellular] + pmet_HMR_0204_REV [cytosol] → (7Z)-tetradecenoic acid [cytosol] + ATP [cytosol] + CoA [cytosol]. (reversible) (No3), encoded by SLC27A2.
- 0.00023148 prot_P33121 [extracellular] + pmet_HMR_0204_REV [cytosol] → (7Z)-tetradecenoic acid [cytosol] + ATP [cytosol] + CoA [cytosol]. (reversible) (No4), encoded by ACSL1.
- 0.00023148 prot_Q9ULC5 [extracellular] + pmet_HMR_0204_REV [cytosol] → (7Z)-tetradecenoic acid [cytosol] + ATP [cytosol] + CoA [cytosol]. (reversible) (No5), encoded by ACSL5.
- 0.0095785 prot_O95573 [extracellular] + pmet_HMR_0204 [cytosol] → (7Z)-tetradecenoyl-CoA [cytosol] + AMP [cytosol] + PPi [cytosol]. (No2), encoded by ACSL3.
- 0.0095785 prot_O14975 [extracellular] + pmet_HMR_0204 [cytosol] → (7Z)-tetradecenoyl-CoA [cytosol] + AMP [cytosol] + PPi [cytosol]. (No3), encoded by SLC27A2.
- 0.0095785 prot_P33121 [extracellular] + pmet_HMR_0204 [cytosol] → (7Z)-tetradecenoyl-CoA [cytosol] + AMP [cytosol] + PPi [cytosol]. (No4), encoded by ACSL1.
- 0.0095785 prot_Q9ULC5 [extracellular] + pmet_HMR_0204 [cytosol] → (7Z)-tetradecenoyl-CoA [cytosol] + AMP [cytosol] + PPi [cytosol]. (No5), encoded by ACSL5.
- 5-tetradecenoyl-CoA + AMP + PPi → pmet_HMR_0209 in the cytosol. (arm), encoded by ACSL4 or ACSL3 or SLC27A2 or ACSL1 or ACSL5.
- 0.00023148 prot_O60488 [extracellular] + pmet_HMR_0209 [cytosol] → ATP [cytosol] + CoA [cytosol] + physeteric acid [cytosol]. (No1), encoded by ACSL4.
- ATP + CoA + physeteric acid → pmet_HMR_0209_REV in the cytosol. (reversible) (arm), encoded by ACSL4 or ACSL3 or SLC27A2 or ACSL1 or ACSL5.
- 0.0095785 prot_O60488 [extracellular] + pmet_HMR_0209_REV [cytosol] → 5-tetradecenoyl-CoA [cytosol] + AMP [cytosol] + PPi [cytosol]. (reversible) (No1), encoded by ACSL4.
- 0.0095785 prot_O95573 [extracellular] + pmet_HMR_0209_REV [cytosol] → 5-tetradecenoyl-CoA [cytosol] + AMP [cytosol] + PPi [cytosol]. (reversible) (No2), encoded by ACSL3.
- 0.0095785 prot_O14975 [extracellular] + pmet_HMR_0209_REV [cytosol] → 5-tetradecenoyl-CoA [cytosol] + AMP [cytosol] + PPi [cytosol]. (reversible) (No3), encoded by SLC27A2.
- 0.0095785 prot_P33121 [extracellular] + pmet_HMR_0209_REV [cytosol] → 5-tetradecenoyl-CoA [cytosol] + AMP [cytosol] + PPi [cytosol]. (reversible) (No4), encoded by ACSL1.
- 0.0095785 prot_Q9ULC5 [extracellular] + pmet_HMR_0209_REV [cytosol] → 5-tetradecenoyl-CoA [cytosol] + AMP [cytosol] + PPi [cytosol]. (reversible) (No5), encoded by ACSL5.
- 0.00023148 prot_O95573 [extracellular] + pmet_HMR_0209 [cytosol] → ATP [cytosol] + CoA [cytosol] + physeteric acid [cytosol]. (No2), encoded by ACSL3.
- 0.00023148 prot_O14975 [extracellular] + pmet_HMR_0209 [cytosol] → ATP [cytosol] + CoA [cytosol] + physeteric acid [cytosol]. (No3), encoded by SLC27A2.
- 0.00023148 prot_P33121 [extracellular] + pmet_HMR_0209 [cytosol] → ATP [cytosol] + CoA [cytosol] + physeteric acid [cytosol]. (No4), encoded by ACSL1.
- 0.00023148 prot_Q9ULC5 [extracellular] + pmet_HMR_0209 [cytosol] → ATP [cytosol] + CoA [cytosol] + physeteric acid [cytosol]. (No5), encoded by ACSL5.
- AMP + pentadecanoyl-CoA + PPi → pmet_HMR_0213 in the cytosol. (arm), encoded by ACSL4 or ACSL3 or SLC27A2 or ACSL1 or ACSL5.
- 0.00023148 prot_O60488 [extracellular] + pmet_HMR_0213 [cytosol] → ATP [cytosol] + CoA [cytosol] + pentadecylic acid [cytosol]. (No1), encoded by ACSL4.
- ATP + CoA + pentadecylic acid → pmet_HMR_0213_REV in the cytosol. (reversible) (arm), encoded by ACSL4 or ACSL3 or SLC27A2 or ACSL1 or ACSL5.
- 0.0095785 prot_O60488 [extracellular] + pmet_HMR_0213_REV [cytosol] → AMP [cytosol] + pentadecanoyl-CoA [cytosol] + PPi [cytosol]. (reversible) (No1), encoded by ACSL4.
- 0.0095785 prot_O95573 [extracellular] + pmet_HMR_0213_REV [cytosol] → AMP [cytosol] + pentadecanoyl-CoA [cytosol] + PPi [cytosol]. (reversible) (No2), encoded by ACSL3.
- 0.0095785 prot_O14975 [extracellular] + pmet_HMR_0213_REV [cytosol] → AMP [cytosol] + pentadecanoyl-CoA [cytosol] + PPi [cytosol]. (reversible) (No3), encoded by SLC27A2.
- 0.0095785 prot_P33121 [extracellular] + pmet_HMR_0213_REV [cytosol] → AMP [cytosol] + pentadecanoyl-CoA [cytosol] + PPi [cytosol]. (reversible) (No4), encoded by ACSL1.
- 0.0095785 prot_Q9ULC5 [extracellular] + pmet_HMR_0213_REV [cytosol] → AMP [cytosol] + pentadecanoyl-CoA [cytosol] + PPi [cytosol]. (reversible) (No5), encoded by ACSL5.
- 0.00023148 prot_O95573 [extracellular] + pmet_HMR_0213 [cytosol] → ATP [cytosol] + CoA [cytosol] + pentadecylic acid [cytosol]. (No2), encoded by ACSL3.
- 0.00023148 prot_O14975 [extracellular] + pmet_HMR_0213 [cytosol] → ATP [cytosol] + CoA [cytosol] + pentadecylic acid [cytosol]. (No3), encoded by SLC27A2.
- 0.00023148 prot_P33121 [extracellular] + pmet_HMR_0213 [cytosol] → ATP [cytosol] + CoA [cytosol] + pentadecylic acid [cytosol]. (No4), encoded by ACSL1.
- 0.00023148 prot_Q9ULC5 [extracellular] + pmet_HMR_0213 [cytosol] → ATP [cytosol] + CoA [cytosol] + pentadecylic acid [cytosol]. (No5), encoded by ACSL5.
- AMP + palmitoyl-CoA + PPi → pmet_HMR_0217 in the cytosol. (arm), encoded by ACSL4 or ACSL3 or SLC27A2 or ACSL1 or ACSL5.
- 0.00023148 prot_O60488 [extracellular] + pmet_HMR_0217 [cytosol] → ATP [cytosol] + CoA [cytosol] + palmitate [cytosol]. (No1), encoded by ACSL4.
- ATP + CoA + palmitate → pmet_HMR_0217_REV in the cytosol. (reversible) (arm), encoded by ACSL4 or ACSL3 or SLC27A2 or ACSL1 or ACSL5.
- 0.0095785 prot_O60488 [extracellular] + pmet_HMR_0217_REV [cytosol] → AMP [cytosol] + palmitoyl-CoA [cytosol] + PPi [cytosol]. (reversible) (No1), encoded by ACSL4.
- 0.0095785 prot_O95573 [extracellular] + pmet_HMR_0217_REV [cytosol] → AMP [cytosol] + palmitoyl-CoA [cytosol] + PPi [cytosol]. (reversible) (No2), encoded by ACSL3.
- 0.0095785 prot_O14975 [extracellular] + pmet_HMR_0217_REV [cytosol] → AMP [cytosol] + palmitoyl-CoA [cytosol] + PPi [cytosol]. (reversible) (No3), encoded by SLC27A2.
- 0.0095785 prot_P33121 [extracellular] + pmet_HMR_0217_REV [cytosol] → AMP [cytosol] + palmitoyl-CoA [cytosol] + PPi [cytosol]. (reversible) (No4), encoded by ACSL1.
- 0.0095785 prot_Q9ULC5 [extracellular] + pmet_HMR_0217_REV [cytosol] → AMP [cytosol] + palmitoyl-CoA [cytosol] + PPi [cytosol]. (reversible) (No5), encoded by ACSL5.
- 0.00023148 prot_O95573 [extracellular] + pmet_HMR_0217 [cytosol] → ATP [cytosol] + CoA [cytosol] + palmitate [cytosol]. (No2), encoded by ACSL3.
- 0.00023148 prot_O14975 [extracellular] + pmet_HMR_0217 [cytosol] → ATP [cytosol] + CoA [cytosol] + palmitate [cytosol]. (No3), encoded by SLC27A2.
- 0.00023148 prot_P33121 [extracellular] + pmet_HMR_0217 [cytosol] → ATP [cytosol] + CoA [cytosol] + palmitate [cytosol]. (No4), encoded by ACSL1.
- 0.00023148 prot_Q9ULC5 [extracellular] + pmet_HMR_0217 [cytosol] → ATP [cytosol] + CoA [cytosol] + palmitate [cytosol]. (No5), encoded by ACSL5.
- AMP + palmitoleoyl-CoA + PPi → pmet_HMR_0226 in the cytosol. (arm), encoded by ACSL4 or ACSL3 or SLC27A2 or ACSL1 or ACSL5.
- 0.00023148 prot_O60488 [extracellular] + pmet_HMR_0226 [cytosol] → ATP [cytosol] + CoA [cytosol] + palmitolate [cytosol]. (No1), encoded by ACSL4.
- ATP + CoA + palmitolate → pmet_HMR_0226_REV in the cytosol. (reversible) (arm), encoded by ACSL4 or ACSL3 or SLC27A2 or ACSL1 or ACSL5.
- 0.0095785 prot_O60488 [extracellular] + pmet_HMR_0226_REV [cytosol] → AMP [cytosol] + palmitoleoyl-CoA [cytosol] + PPi [cytosol]. (reversible) (No1), encoded by ACSL4.
- 0.0095785 prot_O95573 [extracellular] + pmet_HMR_0226_REV [cytosol] → AMP [cytosol] + palmitoleoyl-CoA [cytosol] + PPi [cytosol]. (reversible) (No2), encoded by ACSL3.
- 0.0095785 prot_O14975 [extracellular] + pmet_HMR_0226_REV [cytosol] → AMP [cytosol] + palmitoleoyl-CoA [cytosol] + PPi [cytosol]. (reversible) (No3), encoded by SLC27A2.
- 0.0095785 prot_P33121 [extracellular] + pmet_HMR_0226_REV [cytosol] → AMP [cytosol] + palmitoleoyl-CoA [cytosol] + PPi [cytosol]. (reversible) (No4), encoded by ACSL1.
- 0.0095785 prot_Q9ULC5 [extracellular] + pmet_HMR_0226_REV [cytosol] → AMP [cytosol] + palmitoleoyl-CoA [cytosol] + PPi [cytosol]. (reversible) (No5), encoded by ACSL5.
- 0.00023148 prot_O95573 [extracellular] + pmet_HMR_0226 [cytosol] → ATP [cytosol] + CoA [cytosol] + palmitolate [cytosol]. (No2), encoded by ACSL3.
- 0.00023148 prot_O14975 [extracellular] + pmet_HMR_0226 [cytosol] → ATP [cytosol] + CoA [cytosol] + palmitolate [cytosol]. (No3), encoded by SLC27A2.
- 0.00023148 prot_P33121 [extracellular] + pmet_HMR_0226 [cytosol] → ATP [cytosol] + CoA [cytosol] + palmitolate [cytosol]. (No4), encoded by ACSL1.
- 0.00023148 prot_Q9ULC5 [extracellular] + pmet_HMR_0226 [cytosol] → ATP [cytosol] + CoA [cytosol] + palmitolate [cytosol]. (No5), encoded by ACSL5.
- 7-hexadecenoyl-CoA + AMP + PPi → pmet_HMR_0233 in the cytosol. (arm), encoded by ACSL4 or ACSL3 or SLC27A2 or ACSL1 or ACSL5.
- 0.00023148 prot_O60488 [extracellular] + pmet_HMR_0233 [cytosol] → 7-palmitoleic acid [cytosol] + ATP [cytosol] + CoA [cytosol]. (No1), encoded by ACSL4.
- 7-palmitoleic acid + ATP + CoA → pmet_HMR_0233_REV in the cytosol. (reversible) (arm), encoded by ACSL4 or ACSL3 or SLC27A2 or ACSL1 or ACSL5.
- 0.0095785 prot_O60488 [extracellular] + pmet_HMR_0233_REV [cytosol] → 7-hexadecenoyl-CoA [cytosol] + AMP [cytosol] + PPi [cytosol]. (reversible) (No1), encoded by ACSL4.
- 0.0095785 prot_O95573 [extracellular] + pmet_HMR_0233_REV [cytosol] → 7-hexadecenoyl-CoA [cytosol] + AMP [cytosol] + PPi [cytosol]. (reversible) (No2), encoded by ACSL3.
- 0.0095785 prot_O14975 [extracellular] + pmet_HMR_0233_REV [cytosol] → 7-hexadecenoyl-CoA [cytosol] + AMP [cytosol] + PPi [cytosol]. (reversible) (No3), encoded by SLC27A2.
- 0.0095785 prot_P33121 [extracellular] + pmet_HMR_0233_REV [cytosol] → 7-hexadecenoyl-CoA [cytosol] + AMP [cytosol] + PPi [cytosol]. (reversible) (No4), encoded by ACSL1.
- 0.0095785 prot_Q9ULC5 [extracellular] + pmet_HMR_0233_REV [cytosol] → 7-hexadecenoyl-CoA [cytosol] + AMP [cytosol] + PPi [cytosol]. (reversible) (No5), encoded by ACSL5.
- 0.00023148 prot_O95573 [extracellular] + pmet_HMR_0233 [cytosol] → 7-palmitoleic acid [cytosol] + ATP [cytosol] + CoA [cytosol]. (No2), encoded by ACSL3.
- 0.00023148 prot_O14975 [extracellular] + pmet_HMR_0233 [cytosol] → 7-palmitoleic acid [cytosol] + ATP [cytosol] + CoA [cytosol]. (No3), encoded by SLC27A2.
- 0.00023148 prot_P33121 [extracellular] + pmet_HMR_0233 [cytosol] → 7-palmitoleic acid [cytosol] + ATP [cytosol] + CoA [cytosol]. (No4), encoded by ACSL1.
- 0.00023148 prot_Q9ULC5 [extracellular] + pmet_HMR_0233 [cytosol] → 7-palmitoleic acid [cytosol] + ATP [cytosol] + CoA [cytosol]. (No5), encoded by ACSL5.
- AMP + heptadecanoyl-CoA + PPi → pmet_HMR_0237 in the cytosol. (arm), encoded by ACSL4 or ACSL3 or SLC27A2 or ACSL1 or ACSL5.
- 0.00023148 prot_O60488 [extracellular] + pmet_HMR_0237 [cytosol] → ATP [cytosol] + CoA [cytosol] + margaric acid [cytosol]. (No1), encoded by ACSL4.
- ATP + CoA + margaric acid → pmet_HMR_0237_REV in the cytosol. (reversible) (arm), encoded by ACSL4 or ACSL3 or SLC27A2 or ACSL1 or ACSL5.
- 0.0095785 prot_O60488 [extracellular] + pmet_HMR_0237_REV [cytosol] → AMP [cytosol] + heptadecanoyl-CoA [cytosol] + PPi [cytosol]. (reversible) (No1), encoded by ACSL4.
- 0.0095785 prot_O95573 [extracellular] + pmet_HMR_0237_REV [cytosol] → AMP [cytosol] + heptadecanoyl-CoA [cytosol] + PPi [cytosol]. (reversible) (No2), encoded by ACSL3.
- 0.0095785 prot_O14975 [extracellular] + pmet_HMR_0237_REV [cytosol] → AMP [cytosol] + heptadecanoyl-CoA [cytosol] + PPi [cytosol]. (reversible) (No3), encoded by SLC27A2.
- 0.0095785 prot_P33121 [extracellular] + pmet_HMR_0237_REV [cytosol] → AMP [cytosol] + heptadecanoyl-CoA [cytosol] + PPi [cytosol]. (reversible) (No4), encoded by ACSL1.
- 0.0095785 prot_Q9ULC5 [extracellular] + pmet_HMR_0237_REV [cytosol] → AMP [cytosol] + heptadecanoyl-CoA [cytosol] + PPi [cytosol]. (reversible) (No5), encoded by ACSL5.
- 0.00023148 prot_O95573 [extracellular] + pmet_HMR_0237 [cytosol] → ATP [cytosol] + CoA [cytosol] + margaric acid [cytosol]. (No2), encoded by ACSL3.
- 0.00023148 prot_O14975 [extracellular] + pmet_HMR_0237 [cytosol] → ATP [cytosol] + CoA [cytosol] + margaric acid [cytosol]. (No3), encoded by SLC27A2.
- 0.00023148 prot_P33121 [extracellular] + pmet_HMR_0237 [cytosol] → ATP [cytosol] + CoA [cytosol] + margaric acid [cytosol]. (No4), encoded by ACSL1.
- 0.00023148 prot_Q9ULC5 [extracellular] + pmet_HMR_0237 [cytosol] → ATP [cytosol] + CoA [cytosol] + margaric acid [cytosol]. (No5), encoded by ACSL5.
- (10Z)-heptadecenoic acid + ATP + CoA → pmet_HMR_0241 in the cytosol. (arm), encoded by ACSL4 or ACSL3 or SLC27A2 or ACSL1 or ACSL5.
- 0.0095785 prot_O60488 [extracellular] + pmet_HMR_0241 [cytosol] → (10Z)-heptadecenoyl-CoA [cytosol] + AMP [cytosol] + PPi [cytosol]. (No1), encoded by ACSL4.
- (10Z)-heptadecenoyl-CoA + AMP + PPi → pmet_HMR_0241_REV in the cytosol. (reversible) (arm), encoded by ACSL4 or ACSL3 or SLC27A2 or ACSL1 or ACSL5.
- 0.00023148 prot_O60488 [extracellular] + pmet_HMR_0241_REV [cytosol] → (10Z)-heptadecenoic acid [cytosol] + ATP [cytosol] + CoA [cytosol]. (reversible) (No1), encoded by ACSL4.
- 0.00023148 prot_O95573 [extracellular] + pmet_HMR_0241_REV [cytosol] → (10Z)-heptadecenoic acid [cytosol] + ATP [cytosol] + CoA [cytosol]. (reversible) (No2), encoded by ACSL3.
- 0.00023148 prot_O14975 [extracellular] + pmet_HMR_0241_REV [cytosol] → (10Z)-heptadecenoic acid [cytosol] + ATP [cytosol] + CoA [cytosol]. (reversible) (No3), encoded by SLC27A2.
- 0.00023148 prot_P33121 [extracellular] + pmet_HMR_0241_REV [cytosol] → (10Z)-heptadecenoic acid [cytosol] + ATP [cytosol] + CoA [cytosol]. (reversible) (No4), encoded by ACSL1.
- 0.00023148 prot_Q9ULC5 [extracellular] + pmet_HMR_0241_REV [cytosol] → (10Z)-heptadecenoic acid [cytosol] + ATP [cytosol] + CoA [cytosol]. (reversible) (No5), encoded by ACSL5.
- 0.0095785 prot_O95573 [extracellular] + pmet_HMR_0241 [cytosol] → (10Z)-heptadecenoyl-CoA [cytosol] + AMP [cytosol] + PPi [cytosol]. (No2), encoded by ACSL3.
- 0.0095785 prot_O14975 [extracellular] + pmet_HMR_0241 [cytosol] → (10Z)-heptadecenoyl-CoA [cytosol] + AMP [cytosol] + PPi [cytosol]. (No3), encoded by SLC27A2.
- 0.0095785 prot_P33121 [extracellular] + pmet_HMR_0241 [cytosol] → (10Z)-heptadecenoyl-CoA [cytosol] + AMP [cytosol] + PPi [cytosol]. (No4), encoded by ACSL1.
- 0.0095785 prot_Q9ULC5 [extracellular] + pmet_HMR_0241 [cytosol] → (10Z)-heptadecenoyl-CoA [cytosol] + AMP [cytosol] + PPi [cytosol]. (No5), encoded by ACSL5.
- 9-heptadecenoyl-CoA + AMP + PPi → pmet_HMR_0245 in the cytosol. (arm), encoded by ACSL4 or ACSL3 or SLC27A2 or ACSL1 or ACSL5.
- 0.00023148 prot_O60488 [extracellular] + pmet_HMR_0245 [cytosol] → 9-heptadecylenic acid [cytosol] + ATP [cytosol] + CoA [cytosol]. (No1), encoded by ACSL4.
- 9-heptadecylenic acid + ATP + CoA → pmet_HMR_0245_REV in the cytosol. (reversible) (arm), encoded by ACSL4 or ACSL3 or SLC27A2 or ACSL1 or ACSL5.
- 0.0095785 prot_O60488 [extracellular] + pmet_HMR_0245_REV [cytosol] → 9-heptadecenoyl-CoA [cytosol] + AMP [cytosol] + PPi [cytosol]. (reversible) (No1), encoded by ACSL4.
- 0.0095785 prot_O95573 [extracellular] + pmet_HMR_0245_REV [cytosol] → 9-heptadecenoyl-CoA [cytosol] + AMP [cytosol] + PPi [cytosol]. (reversible) (No2), encoded by ACSL3.
- 0.0095785 prot_O14975 [extracellular] + pmet_HMR_0245_REV [cytosol] → 9-heptadecenoyl-CoA [cytosol] + AMP [cytosol] + PPi [cytosol]. (reversible) (No3), encoded by SLC27A2.
- 0.0095785 prot_P33121 [extracellular] + pmet_HMR_0245_REV [cytosol] → 9-heptadecenoyl-CoA [cytosol] + AMP [cytosol] + PPi [cytosol]. (reversible) (No4), encoded by ACSL1.
- 0.0095785 prot_Q9ULC5 [extracellular] + pmet_HMR_0245_REV [cytosol] → 9-heptadecenoyl-CoA [cytosol] + AMP [cytosol] + PPi [cytosol]. (reversible) (No5), encoded by ACSL5.
- 0.00023148 prot_O95573 [extracellular] + pmet_HMR_0245 [cytosol] → 9-heptadecylenic acid [cytosol] + ATP [cytosol] + CoA [cytosol]. (No2), encoded by ACSL3.
- 0.00023148 prot_O14975 [extracellular] + pmet_HMR_0245 [cytosol] → 9-heptadecylenic acid [cytosol] + ATP [cytosol] + CoA [cytosol]. (No3), encoded by SLC27A2.
- 0.00023148 prot_P33121 [extracellular] + pmet_HMR_0245 [cytosol] → 9-heptadecylenic acid [cytosol] + ATP [cytosol] + CoA [cytosol]. (No4), encoded by ACSL1.
- 0.00023148 prot_Q9ULC5 [extracellular] + pmet_HMR_0245 [cytosol] → 9-heptadecylenic acid [cytosol] + ATP [cytosol] + CoA [cytosol]. (No5), encoded by ACSL5.
- AMP + PPi + stearoyl-CoA → pmet_HMR_0249 in the cytosol. (arm), encoded by ACSL4 or ACOT2 or ACSL3 or SLC27A2 or ACSL1 or ACOT4 or ACSL5.
- 0.00023148 prot_O60488 [extracellular] + pmet_HMR_0249 [cytosol] → ATP [cytosol] + CoA [cytosol] + stearate [cytosol]. (No1), encoded by ACSL4.
- ATP + CoA + stearate → pmet_HMR_0249_REV in the cytosol. (reversible) (arm), encoded by ACSL4 or ACOT2 or ACSL3 or SLC27A2 or ACSL1 or ACOT4 or ACSL5.
- 0.0095785 prot_O60488 [extracellular] + pmet_HMR_0249_REV [cytosol] → AMP [cytosol] + PPi [cytosol] + stearoyl-CoA [cytosol]. (reversible) (No1), encoded by ACSL4.
- 8.4175e-07 prot_P49753 [extracellular] + pmet_HMR_0249_REV [cytosol] → AMP [cytosol] + PPi [cytosol] + stearoyl-CoA [cytosol]. (reversible) (No2), encoded by ACOT2.
- 0.0095785 prot_O95573 [extracellular] + pmet_HMR_0249_REV [cytosol] → AMP [cytosol] + PPi [cytosol] + stearoyl-CoA [cytosol]. (reversible) (No3), encoded by ACSL3.
- 0.0095785 prot_O14975 [extracellular] + pmet_HMR_0249_REV [cytosol] → AMP [cytosol] + PPi [cytosol] + stearoyl-CoA [cytosol]. (reversible) (No4), encoded by SLC27A2.
- 0.0095785 prot_P33121 [extracellular] + pmet_HMR_0249_REV [cytosol] → AMP [cytosol] + PPi [cytosol] + stearoyl-CoA [cytosol]. (reversible) (No5), encoded by ACSL1.
- 8.4175e-07 prot_Q8N9L9 [extracellular] + pmet_HMR_0249_REV [cytosol] → AMP [cytosol] + PPi [cytosol] + stearoyl-CoA [cytosol]. (reversible) (No6), encoded by ACOT4.
- 0.0095785 prot_Q9ULC5 [extracellular] + pmet_HMR_0249_REV [cytosol] → AMP [cytosol] + PPi [cytosol] + stearoyl-CoA [cytosol]. (reversible) (No7), encoded by ACSL5.
- pmet_HMR_0249 [cytosol] + 0.01462 prot_P49753 [extracellular] → ATP [cytosol] + CoA [cytosol] + stearate [cytosol]. (No2), encoded by ACOT2.
- 0.00023148 prot_O95573 [extracellular] + pmet_HMR_0249 [cytosol] → ATP [cytosol] + CoA [cytosol] + stearate [cytosol]. (No3), encoded by ACSL3.
- 0.00023148 prot_O14975 [extracellular] + pmet_HMR_0249 [cytosol] → ATP [cytosol] + CoA [cytosol] + stearate [cytosol]. (No4), encoded by SLC27A2.
- 0.00023148 prot_P33121 [extracellular] + pmet_HMR_0249 [cytosol] → ATP [cytosol] + CoA [cytosol] + stearate [cytosol]. (No5), encoded by ACSL1.
- pmet_HMR_0249 [cytosol] + 0.01462 prot_Q8N9L9 [extracellular] → ATP [cytosol] + CoA [cytosol] + stearate [cytosol]. (No6), encoded by ACOT4.
- 0.00023148 prot_Q9ULC5 [extracellular] + pmet_HMR_0249 [cytosol] → ATP [cytosol] + CoA [cytosol] + stearate [cytosol]. (No7), encoded by ACSL5.
- (13Z)-octadecenoic acid + ATP + CoA → pmet_HMR_0255 in the cytosol. (arm), encoded by ACSL4 or ACSL3 or SLC27A2 or ACSL1 or ACSL5.
- 0.0095785 prot_O60488 [extracellular] + pmet_HMR_0255 [cytosol] → (13Z)-octadecenoyl-CoA [cytosol] + AMP [cytosol] + PPi [cytosol]. (No1), encoded by ACSL4.
- (13Z)-octadecenoyl-CoA + AMP + PPi → pmet_HMR_0271 in the cytosol. (arm), encoded by ACSL4 or ACSL3 or SLC27A2 or ACSL1 or ACSL5.
- 0.00023148 prot_O60488 [extracellular] + pmet_HMR_0271 [cytosol] → (7Z)-octadecenoic acid [cytosol] + ATP [cytosol] + CoA [cytosol]. (No1), encoded by ACSL4.
- (7Z)-octadecenoic acid + ATP + CoA → pmet_HMR_0271_REV in the cytosol. (reversible) (arm), encoded by ACSL4 or ACSL3 or SLC27A2 or ACSL1 or ACSL5.